One subsystem of Aliivibrio_sp_A37_bc81_testmultiplegenomes (TheMEMOLab/SalmonMicrobialGenomeAtlas_SMGA), a genome-scale metabolic model of an organism or community that the file does not name: 11 reactions and 9 genes.

reaction | equation | compartment | EC | gene rule | PMID
acyl-carrier protein synthase | apoprotein + CoA => acyl carrier protein + H+ + adenosine 3,5-bismonophosphate(4-) | cytosol | 2.7.8.7 | Aliivibrio_sp._A37_bc81__testmultiplegenomes.RAST.CDS.1566 | -
3-methyl-2-oxobutanoate hydroxymethyltransferase | 3-methyl-2-oxobutanoate + H2O + 5,10-Methylenetetrahydrofolate => 2-Dehydropantoate + 5,6,7,8-Tetrahydrofolate | cytosol | 2.1.2.11 | Aliivibrio_sp._A37_bc81__testmultiplegenomes.RAST.CDS.1652 or Aliivibrio_sp._A37_bc81__testmultiplegenomes.RAST.CDS.2235 | -
2 dehydropantoate 2 reductase | 2-Dehydropantoate + H+ + NADPH <=> NADP+ + (R)-Pantoate | cytosol | - | Aliivibrio_sp._A37_bc81__testmultiplegenomes.RAST.CDS.100 | -
pantothenate synthase | beta-alanine + ATP + (R)-Pantoate => AMP + H+ + (R)-Pantothenate + Diphosphate | cytosol | 6.3.2.1 | Aliivibrio_sp._A37_bc81__testmultiplegenomes.RAST.CDS.1653 | -
Pantothenate Kinase | ATP + (R)-Pantothenate => D-4-Phosphopantothenate + ADP + H+ | cytosol | 2.7.1.33 | Aliivibrio_sp._A37_bc81__testmultiplegenomes.RAST.CDS.1901 | -
Phosphopantothenate-Cysteine Ligase | D-4-Phosphopantothenate + ATP + L-cysteine => N-((R)-4-Phosphopantothenoyl)-L-cysteine + AMP + H+ + Diphosphate | cytosol | 6.3.2, 6.3.2.5 | Aliivibrio_sp._A37_bc81__testmultiplegenomes.RAST.CDS.2172 | -
Phosphopantothenoylcysteine Decarboxylase | N-((R)-4-Phosphopantothenoyl)-L-cysteine + H+ => CO2 + Pantetheine 4-phosphate | cytosol | 4.1.1.36 | Aliivibrio_sp._A37_bc81__testmultiplegenomes.RAST.CDS.2172 | -
Phosphopantetheine Adenylyltransferase (Ec 2.7.7.3) | ATP + H+ + Pantetheine 4-phosphate => Dephospho-CoA + Diphosphate | cytosol | - | Aliivibrio_sp._A37_bc81__testmultiplegenomes.RAST.CDS.2179 | -
Dephospho Coenzyme A Kinase | ATP + Dephospho-CoA => ADP + CoA + H+ | cytosol | 2.7.1.24 | Aliivibrio_sp._A37_bc81__testmultiplegenomes.RAST.CDS.1672 | -
ATP:Pantothenate 4-Phosphotransferase | ATP + pantetheine <=> ADP + H+ + Pantetheine 4-phosphate | cytosol | - | Aliivibrio_sp._A37_bc81__testmultiplegenomes.RAST.CDS.1901 | -
(R)-4-Phosphopantothenate:L-Cysteine Ligase Ec:6.3.2.5 | D-4-Phosphopantothenate + CTP + L-cysteine => N-((R)-4-Phosphopantothenoyl)-L-cysteine + CMP + H+ + Diphosphate | cytosol | - | Aliivibrio_sp._A37_bc81__testmultiplegenomes.RAST.CDS.2172 | -

Genes: Aliivibrio_sp._A37_bc81__testmultiplegenomes.RAST.CDS.1566, Aliivibrio_sp._A37_bc81__testmultiplegenomes.RAST.CDS.1672, Aliivibrio_sp._A37_bc81__testmultiplegenomes.RAST.CDS.100, Aliivibrio_sp._A37_bc81__testmultiplegenomes.RAST.CDS.1652, Aliivibrio_sp._A37_bc81__testmultiplegenomes.RAST.CDS.2235, Aliivibrio_sp._A37_bc81__testmultiplegenomes.RAST.CDS.1653, Aliivibrio_sp._A37_bc81__testmultiplegenomes.RAST.CDS.1901, Aliivibrio_sp._A37_bc81__testmultiplegenomes.RAST.CDS.2172, Aliivibrio_sp._A37_bc81__testmultiplegenomes.RAST.CDS.2179

Subsystem: CoA synthesis